output_orthofinder_from_ec042 (PaulineGHG/aucomana): guanosine nucleotides degradation III
Organism: an organism or community that the file does not name
4 reactions and 12 genes.

1. 5'-nucleotidase (RXN-7609)
   GMP + H2O -> guanosine + phosphate  (cytosol)
   Genes: (UTI89_C5083) or (UTI89_C0508) or (UTI89_C4528 and UTI89_C4530 and UTI89_C4527) or (UTI89_C2573) or (UTI89_C3115)

2. purine nucleoside phosphorylase (RXN0-5199)
   guanosine + phosphate <-> guanine + α-D-ribose-1-phosphate  (cytosol)
   Genes: UTI89_C5155

3. guanine deaminase (GUANINE-DEAMINASE-RXN)
   H+ + H2O + guanine -> ammonium + xanthine  (cytosol)
   Genes: UTI89_C3268

4. xanthine dehydrogenase (RXN0-901)
   xanthine + H2O + NAD+ <-> urate + NADH + H+  (cytosol)
   Genes: (UTI89_C3253) or (UTI89_C3252) or (UTI89_C3251)